One subsystem of 487514.18 (emmamglass/ProbioticsAndWomensHealth), a genome-scale metabolic model of Mycobacterium kyorinense: 8 reactions and 7 genes.
The model file names no subsystems; reactions are grouped by the subsystem or pathway that their identifiers have in BiGG, VMH, KEGG or MetaCyc, so a group may be only a fragment of its pathway.
Gene identifiers with a prefix, such as hoh:Hoch_2162, appear to be sequence matches in KEGG and can belong to other species.

1. rxn07647
   beta-Carotene → beta-Isorenieratene + 4 H+  (cytosol)
   Genes: hoh:Hoch_2162 or msg:MSMEI_2283

2. rxn07648
   beta-Isorenieratene → 4 H+ + Isorenieratene  (cytosol)
   Genes: hoh:Hoch_2162 or msg:MSMEI_2283

3. Lycopene Beta-Cyclase, EC 5.5.1.19
   Lycopene → gamma-Carotene  (cytosol)
   Genes: pei:H9L10_12905

4. rxn07372
   gamma-Carotene → Chlorobactene + 4 H+  (cytosol)
   Genes: hoh:Hoch_2162 or msg:MSMEI_2283

5. Zeaxanthin Glucosyltransferase, EC 2.4.1.276
   Zeaxanthin + 2 UDP-glucose ⇌ Zeaxanthin diglucoside + 2 UDP  (cytosol)
   Genes: cfus:CYFUS_002612 or cyn:Cyan7425_4929

6. Prephytoene-Diphosphate Synthase, EC 2.5.1.32, 2.5.1.99
   2 Geranylgeranyl diphosphate → PPi + H+ + Prephytoene diphosphate  (cytosol)
   Genes: mmae:MMARE11_46370 or noo:FE634_21990

7. Prephytoene-Diphosphate Synthase, EC 2.5.1.32
   Prephytoene diphosphate ⇌ 15-cis-Phytoene + PPi + H+  (cytosol)
   Genes: mmae:MMARE11_46370 or noo:FE634_21990

8. PSase, EC 2.5.1.32
   Prephytoene diphosphate ⇌ Phytoene + PPi + H+  (cytosol)
   Genes: mmae:MMARE11_46370 or noo:FE634_21990

Subsystem: Carotenoid biosynthesis